One subsystem of MEint1719 (celawson87/reverseEcology), a genome-scale metabolic model of an organism or community that the file does not name: 7 reactions and 8 genes.
The model file names no subsystems; reactions are grouped by the subsystem or pathway that their identifiers have in BiGG, VMH, KEGG or MetaCyc, so a group may be only a fragment of its pathway.

reaction | equation | compartment | EC | gene rule | PMID
Acetyl-CoA:D-glucosamine-1-phosphate N-acetyltransferase | Acetyl-CoA + D-Glucosamine1-phosphate -> CoA + H+ + N-Acetyl-D-glucosamine1-phosphate | cytosol | 2.3.1.157 | MEint1719_CDS_732 and MEint1719_CDS_732 | -
UTP:N-acetyl-alpha-D-glucosamine-1-phosphate uridylyltransferase | UTP + N-Acetyl-D-glucosamine1-phosphate <-> PPi + UDP-N-acetylglucosamine | cytosol | 2.7.7.23 | MEint1719_CDS_732 and MEint1719_CDS_732 | -
Phosphoenolpyruvate:UDP-N-acetyl-D-glucosamine | UDP-N-acetylglucosamine + Phosphoenolpyruvate <-> Phosphate + H+ + UDP-N-acetylglucosamine enolpyruvate | cytosol | 2.5.1.7 | MEint1719_CDS_15 | -
UDP-N-acetylmuramate:NADP+ oxidoreductase | NADP + UDP-MurNAc <-> NADPH + H+ + UDP-N-acetylglucosamine enolpyruvate | cytosol | 1.1.1.158, 1.3.1.98 | MEint1719_CDS_570 | -
UDP-N-acetyl-D-glucosamine 4-epimerase | UDP-N-acetylglucosamine <-> UDP-N-acetyl-D-galactosamine | cytosol | 5.1.3.2, 5.1.3.7 | MEint1719_CDS_321 or MEint1719_CDS_889 | -
D-Glucosamine 1-phosphate 1,6-phosphomutase | D-Glucosamine1-phosphate <-> D-Glucosamine phosphate | cytosol | 5.4.2.10 | MEint1719_CDS_432 or MEint1719_CDS_923 | -
N-Acetyl-D-glucosamine-6-phosphate amidohydrolase | H2O + N-Acetyl-D-glucosamine 6-phosphate <-> Acetate + D-Glucosamine phosphate | cytosol | 3.5.1.25 | MEint1719_CDS_1667 | -

Subsystem: Amino sugar and nucleotide sugar metabolism